One subsystem of ST32122_grampos_2022gapclosed (jeremymchacon/comets_protocols), a genome-scale metabolic model of an organism or community that the file does not name: 5 reactions and 6 genes.
The model file names no subsystems; reactions are grouped by the subsystem or pathway that their identifiers have in BiGG, VMH, KEGG or MetaCyc, so a group may be only a fragment of its pathway.

reaction | equation | compartment | EC | gene rule | PMID
4 hydroxyphenylacetate 3 monooxygenase nadh | H+ + NADH + O2 + 4-Hydroxyphenylacetate => H2O + NAD+ + 3-4-Dihydroxyphenylacetate | cytosol | 1.14.14.9 | ST2767721109 | -
3 4 dihydroxyphenylacetate 2 3 dioxygenase | O2 + 3-4-Dihydroxyphenylacetate => H+ + 2-Hydroxy-5-carboxymethylmuconate-Semialdehyde | cytosol | 1.13.11.15 | - | -
4 carboxy 2 hydroxymuconate 6 semialdehyde dehydrogenase | H2O + NAD+ + 2-Hydroxy-5-carboxymethylmuconate-Semialdehyde => 2 H+ + NADH + 5-Carboxymethyl-2-hydroxymuconate | cytosol | 1.2.1.60 | G_ST2767712670 or ST2767718088 | -
5 carboxymethyl 2 hydroxymuconate delta isomerase | 5-Carboxymethyl-2-hydroxymuconate => 5-Carboxy-2-oxohept-3-enedioate | cytosol | 5.3.3.10 | ST2767719479 | -
5 carboxy 2 oxohept 3 enedioate decarboxylation | H+ + 5-Carboxy-2-oxohept-3-enedioate => CO2 + 2-Hydroxyhepta-2-4-dienedioate | cytosol | - | G_ST2767714849 or ST2767715751 | -

Genes: G_ST2767712670, ST2767718088, ST2767719479, ST2767721109, G_ST2767714849, ST2767715751

Subsystem: 4 hydroxyphenylacetate catabolism